Phenylalanine, tyrosine and tryptophan biosynthesis in Methanobrevibacter smithii 2 (metagenomic species pangenome msp_0924)
Subsystem of Gut microbiome atlas model msp_0924, a genome-scale metabolic model of Methanobrevibacter smithii 2 (metagenomic species pangenome msp_0924). It holds 16 reactions.
The model file names no subsystems; reactions are grouped by the subsystem or pathway that their identifiers have in BiGG, VMH, KEGG or MetaCyc, so a group may be only a fragment of its pathway.

1. L-Serine hydro-lyase (adding indoleglycerol-phosphate), EC 4.2.1.20
   L-Serine + indol => H2O + L-Tryptophan  (cytosol)

2. L-Arogenate hydro-lyase (decarboxylating), EC 4.2.1.51, 4.2.1.91
   H+ + Pretyrosine => H2O + CO2 + L-Phenylalanine  (cytosol)

3. (1S,2R)-1-C-(indol-3-yl)glycerol 3-phosphate, EC 4.1.2.8, 4.2.1.20
   Glyceraldehyde3-phosphate + indol => Indoleglycerol phosphate  (cytosol)

4. ATP:shikimate 3-phosphotransferase, EC 2.7.1.71
   ATP + Shikimate => ADP + 3-phosphoshikimate  (cytosol)

5. Phosphoenolpyruvate:3-phosphoshikimate, EC 2.5.1.19
   Phosphoenolpyruvate + 3-phosphoshikimate <=> Phosphate + H+ + 5-O--1-Carboxyvinyl-3-phosphoshikimate  (cytosol)

6. 5-O-(1-Carboxyvinyl)-3-phosphoshikimate phosphate-lyase, EC 4.2.3.5
   5-O--1-Carboxyvinyl-3-phosphoshikimate => Phosphate + H+ + Chorismate  (cytosol)

7. Chorismate pyruvate-lyase (amino-accepting), EC 4.1.3.27
   NH3 + Chorismate => H2O + Pyruvate + H+ + Anthranilate  (cytosol)

8. N-(5-Phospho-D-ribosyl)anthranilate:pyrophosphate, EC 2.4.2.18
   Anthranilate + PRPP => PPi + N-5-phosphoribosyl-anthranilate  (cytosol)

9. N-(5-Phospho-beta-D-ribosyl)anthranilate ketol-isomerase, EC 5.3.1.24
   N-5-phosphoribosyl-anthranilate <=> 1-(2-carboxyphenylamino)-1-deoxyribulose 5-phosphate  (cytosol)

10. 1-(2-Carboxyphenylamino)-1-deoxy-D-ribulose-5-phosphate, EC 4.1.1.48
   H+ + 1-(2-carboxyphenylamino)-1-deoxyribulose 5-phosphate => H2O + CO2 + Indoleglycerol phosphate  (cytosol)

11. Chorismate pyruvate-lyase (amino-accepting), EC 4.1.3.27
   L-Glutamine + Chorismate => Pyruvate + L-Glutamate + H+ + Anthranilate  (cytosol)

12. Chorismate pyruvatemutase, EC 5.4.99.5
   Chorismate => Prephenate  (cytosol)

13. Prephenate hydro-lyase (decarboxylating), EC 4.2.1.51, 4.2.1.91
   H+ + Prephenate => H2O + CO2 + Phenylpyruvate  (cytosol)

14. Prephenate:NAD+ oxidoreductase(decarboxylating), EC 1.3.1.12, 1.3.1.43, 1.3.1.52
   NAD + Prephenate => NADH + CO2 + p-hydroxyphenylpyruvate  (cytosol)

15. 2-Dehydro-3-deoxy-D-arabino-heptonate 7-phosphate phosphate-lyase, EC 4.2.3.4, 4.6.1.3
   DAHP => Phosphate + H+ + 5-Dehydroquinate  (cytosol)

16. 3-Dehydroquinate hydro-lyase, EC 4.2.1.10
   5-Dehydroquinate => H2O + 3-Dehydroshikimate  (cytosol)